iMM904 (hongzhonglu/Unified_Yeast_GEMs_Database): Valine  Leucine  and Isoleucine Metabolism
Organism: Saccharomyces cerevisiae S288C
19 reactions and 10 genes.

1. 2 aceto 2 hydroxybutanoate synthase mitochondrial (ACHBSm), EC 4.1.3.18
   2 Oxobutanoate + H + Pyruvate => S 2 Aceto 2 hydroxybutanoate + CO2  (mitochondria)
   Genes: ILV6 [YCL009C] and ILV2 [YMR108W]

2. ketol acid reductoisomerase 2 Aceto 2 hydroxybutanoate mitochondrial (KARA2im), EC 1.1.1.86
   S 2 Aceto 2 hydroxybutanoate + H + Nicotinamide adenine dinucleotide phosphate reduced => R 2 3 Dihydroxy 3 methylpentanoate + NADP+  (mitochondria)
   Genes: ILV5 [YLR355C]

3. dihydroxy acid dehydratase 2 3 dihydroxy 3 methylpentanoate mitochondrial (DHAD2m), EC 4.2.1.9
   R 2 3 Dihydroxy 3 methylpentanoate => S 3 Methyl 2 oxopentanoate + H2O  (mitochondria)
   Genes: ILV3 [YJR016C]

4. isoleucine transaminase mitochondrial (ILETAm), EC 2.6.1.42
   2 Oxoglutarate + L Isoleucine <=> S 3 Methyl 2 oxopentanoate + L Glutamate  (mitochondria)
   Genes: BAT1 [YHR208W]

5. leucine transaminase mitochondrial (LEUTAm), EC 2.6.1.6
   2 Oxoglutarate + L Leucine <=> 4 Methyl 2 oxopentanoate + L Glutamate  (mitochondria)
   Genes: BAT1 [YHR208W]

6. acetolactate synthase mitochondrial (ACLSm), EC 4.1.3.18
   H + 2 Pyruvate => S 2 Acetolactate + CO2  (mitochondria)
   Genes: ILV6 [YCL009C] and ILV2 [YMR108W]

7. acetohydroxy acid isomeroreductase mitochondrial (KARA1im), EC 1.1.1.86
   S 2 Acetolactate + H + Nicotinamide adenine dinucleotide phosphate reduced => R 2 3 Dihydroxy 3 methylbutanoate + NADP+  (mitochondria)
   Genes: ILV5 [YLR355C]

8. dihydroxy acid dehydratase 2 3 dihydroxy 3 methylbutanoate mitochondrial (DHAD1m), EC 4.2.1.9
   R 2 3 Dihydroxy 3 methylbutanoate => 3 Methyl 2 oxobutanoate + H2O  (mitochondria)
   Genes: ILV3 [YJR016C]

9. 2 isopropylmalate synthase mitochondrial (IPPSm), EC 4.1.3.12
   3 Methyl 2 oxobutanoate + Acetyl CoA + H2O => 3 Carboxy 3 hydroxy 4 methylpentanoate + CoA + H  (mitochondria)
   Genes: LEU4 [YNL104C]

10. isoleucine transaminase (ILETA), EC 2.6.1.42
   2 Oxoglutarate + L Isoleucine <=> S 3 Methyl 2 oxopentanoate + L Glutamate  (cytosol)
   Genes: BAT2 [YJR148W]

11. leucine transaminase (LEUTA), EC 2.6.1.6
   2 Oxoglutarate + L Leucine <=> 4 Methyl 2 oxopentanoate + L Glutamate  (cytosol)
   Genes: BAT2 [YJR148W]

12. valine transaminase (VALTA), EC 2.6.1.42
   2 Oxoglutarate + L Valine <=> 3 Methyl 2 oxobutanoate + L Glutamate  (cytosol)
   Genes: BAT2 [YJR148W]

13. 2 isopropylmalate synthase (IPPS), EC 4.1.3.12
   3 Methyl 2 oxobutanoate + Acetyl CoA + H2O => 3 Carboxy 3 hydroxy 4 methylpentanoate + CoA + H  (cytosol)
   Genes: LEU9 [YOR108W] or LEU4 [YNL104C]

14. 2 isopropylmalate hydratase (IPPMIb), EC 4.2.1.33
   2 Isopropylmaleate + H2O <=> 3 Carboxy 3 hydroxy 4 methylpentanoate  (cytosol)
   Genes: LEU1 [YGL009C]

15. 3 isopropylmalate dehydrogenase (IPMD), EC 1.1.1.85
   3 Carboxy 2 hydroxy 4 methylpentanoate + NAD+ => 3 Carboxy 4 methyl 2 oxopentanoate + H + Nicotinamide adenine dinucleotide reduced  (cytosol)
   Genes: LEU2 [YCL018W]

16. 2 Oxo 4 methyl 3 carboxypentanoate decarboxylation (OMCDC), EC 1.1.1.85
   3 Carboxy 4 methyl 2 oxopentanoate + H => 4 Methyl 2 oxopentanoate + CO2  (cytosol)
   Genes: BAT2 [YJR148W]

17. 3 isopropylmalate dehydratase (IPPMIa), EC 4.2.1.33
   3 Carboxy 2 hydroxy 4 methylpentanoate <=> 2 Isopropylmaleate + H2O  (cytosol)
   Genes: LEU1 [YGL009C]

18. 2 oxo 4 methyl 3 carboxypentanoate decarboxylation (OMCDCm), EC 1.1.1.85
   3 Carboxy 4 methyl 2 oxopentanoate + H => 4 Methyl 2 oxopentanoate + CO2  (mitochondria)
   Genes: BAT1 [YHR208W]

19. valine transaminase mitochondiral (VALTAim), EC 2.6.1.42
   2 Oxoglutarate + L Valine => 3 Methyl 2 oxobutanoate + L Glutamate  (mitochondria)
   Genes: BAT1 [YHR208W]

Genes: ILV6, ILV2, ILV3, BAT2, BAT1, LEU2, LEU1, LEU9, LEU4, ILV5